# Microbial metabolism in diverse environments - Pectobacterium carotovorum subsp. carotovorum PC1 (part 1 of 2)
KEGG pathway pct01120
Organism: Pectobacterium carotovorum subsp. carotovorum PC1 (Prokaryotes > Bacteria > Enterobacteria > Pectobacterium)
Derived from the reference map by orthology, which does not show that the pathway is active here.
Class: Pathway map

Pentose phosphate pathway (Pentose phosphate cycle) (module M00004, complete in this genome)
(1) beta-D-Glucose 6-phosphate <=> D-Glucono-1,5-lactone 6-phosphate. beta-D-Glucose 6-phosphate + NADP+ <=> D-Glucono-1,5-lactone 6-phosphate + NADPH + H+ (R02736, EC 1.1.1.363, 1.1.1.49). Catalysed by glucose-6-phosphate 1-dehydrogenase: PC1_1832. Alternatively: beta-D-Glucose 6-phosphate + NAD+ <=> D-Glucono-1,5-lactone 6-phosphate + NADH + H+ (R10907, EC 1.1.1.363). Catalysed by glucose-6-phosphate 1-dehydrogenase: PC1_1832.
(2) D-Glucono-1,5-lactone 6-phosphate <=> 6-Phospho-D-gluconate. D-Glucono-1,5-lactone 6-phosphate + H2O <=> 6-Phospho-D-gluconate (R02035, EC 3.1.1.31). Catalysed by 6-phosphogluconolactonase: PC1_1280, PC1_3325.
(3) 6-Phospho-D-gluconate <=> D-Ribulose 5-phosphate. 6-Phospho-D-gluconate + NADP+ <=> D-Ribulose 5-phosphate + CO2 + NADPH + H+ (R01528, EC 1.1.1.44). Catalysed by 6-phosphogluconate dehydrogenase: PC1_1320. Alternatively: 6-Phospho-D-gluconate + NAD+ <=> D-Ribulose 5-phosphate + CO2 + NADH + H+ (R10221, EC 1.1.1.343). Catalysed by 6-phosphogluconate dehydrogenase: PC1_1320.
(4) D-Ribulose 5-phosphate <=> D-Xylulose 5-phosphate (R01529, EC 5.1.3.1). Catalysed by ribulose-phosphate 3-epimerase: PC1_3879.
(5) From the product of step 3: D-Ribulose 5-phosphate <=> D-Ribose 5-phosphate. D-Ribose 5-phosphate <=> D-Ribulose 5-phosphate (R01056, EC 5.3.1.6). Catalysed by ribose 5-phosphate isomerase A: PC1_3683; ribose 5-phosphate isomerase B: PC1_0747.
(6) D-Ribose 5-phosphate + D-Xylulose 5-phosphate <=> Sedoheptulose 7-phosphate + D-Glyceraldehyde 3-phosphate. Sedoheptulose 7-phosphate + D-Glyceraldehyde 3-phosphate <=> D-Ribose 5-phosphate + D-Xylulose 5-phosphate (R01641, EC 2.2.1.1). Catalysed by transketolase: PC1_0745, PC1_3703.
(7) Sedoheptulose 7-phosphate + D-Glyceraldehyde 3-phosphate <=> D-Erythrose 4-phosphate + D-Fructose 6-phosphate (R08575, EC 2.2.1.2). Catalysed by transaldolase: PC1_0746, PC1_3664.
(8) D-Erythrose 4-phosphate + D-Xylulose 5-phosphate <=> D-Fructose 6-phosphate + D-Glyceraldehyde 3-phosphate. D-Fructose 6-phosphate + D-Glyceraldehyde 3-phosphate <=> D-Erythrose 4-phosphate + D-Xylulose 5-phosphate (R01067, EC 2.2.1.1). Catalysed by transketolase: PC1_0745, PC1_3703.
(9) D-Fructose 6-phosphate <=> alpha-D-Glucose 6-phosphate. alpha-D-Glucose 6-phosphate <=> D-Fructose 6-phosphate (R13199, EC 5.3.1.9). Catalysed by glucose-6-phosphate isomerase: PC1_3768.
(10) alpha-D-Glucose 6-phosphate <=> beta-D-Glucose 6-phosphate (R02739, EC 5.1.3.15, 5.3.1.9). Catalysed by glucose-6-phosphate 1-epimerase: PC1_1964; glucose-6-phosphate isomerase: PC1_3768.

Galacturonate degradation, bacteria, galacturonate => pyruvate + glyceraldehyde-3P (module M00631, complete in this genome)
(1) D-Galacturonate <=> D-Tagaturonate (R01983, EC 5.3.1.12). Catalysed by glucuronate isomerase: PC1_0529.
(2) D-Tagaturonate <=> D-Altronate. D-Altronate + NAD+ <=> D-Tagaturonate + NADH + H+ (R02555, EC 1.1.1.58). Catalysed by tagaturonate reductase: PC1_0058, PC1_0530.
(3) D-Altronate <=> 2-Dehydro-3-deoxy-D-gluconate. D-Altronate <=> 2-Dehydro-3-deoxy-D-gluconate + H2O (R01540, EC 4.2.1.7). Catalysed by altronate hydrolase: PC1_0531.
(4) 2-Dehydro-3-deoxy-D-gluconate <=> 2-Dehydro-3-deoxy-6-phospho-D-gluconate. ATP + 2-Dehydro-3-deoxy-D-gluconate <=> ADP + 2-Dehydro-3-deoxy-6-phospho-D-gluconate (R01541, EC 2.7.1.45). Catalysed by 2-dehydro-3-deoxygluconokinase: PC1_0086.
(5) 2-Dehydro-3-deoxy-6-phospho-D-gluconate <=> Pyruvate + D-Glyceraldehyde 3-phosphate. 2-Dehydro-3-deoxy-6-phospho-D-gluconate <=> D-Glyceraldehyde 3-phosphate + Pyruvate (R05605, EC 4.1.2.14). Catalysed by 2-dehydro-3-deoxyphosphogluconate aldolase / (4S)-4-hydroxy-2-oxoglutarate aldolase: PC1_1833.

Assimilatory sulfate reduction, sulfate => H2S (module M00176, complete in this genome)
(1) Sulfate <=> Adenylyl sulfate. ATP + Sulfate <=> Diphosphate + Adenylyl sulfate (R00529, EC 2.7.7.4). Catalysed by sulfate adenylyltransferase subunit 1: PC1_3360; sulfate adenylyltransferase subunit 2: PC1_3361.
(2) Adenylyl sulfate <=> 3'-Phosphoadenylyl sulfate. ATP + Adenylyl sulfate <=> ADP + 3'-Phosphoadenylyl sulfate (R00509, EC 2.7.1.25). Catalysed by adenylylsulfate kinase: PC1_3359.
(3) 3'-Phosphoadenylyl sulfate <=> Sulfite. Thioredoxin + 3'-Phosphoadenylyl sulfate <=> Thioredoxin disulfide + Sulfite + Adenosine 3',5'-bisphosphate (R02021, EC 1.8.4.8). Catalysed by phosphoadenosine phosphosulfate reductase: PC1_3363.
(4) Sulfite <=> Hydrogen sulfide. Hydrogen sulfide + 3 NADP+ + 3 H2O <=> Sulfite + 3 NADPH + 3 H+ (R00858, EC 1.8.1.2). Catalysed by sulfite reductase (NADPH) flavoprotein alpha-component: PC1_0546, PC1_3365; sulfite reductase (NADPH) hemoprotein beta-component: PC1_3306, PC1_3364.

Dissimilatory nitrate reduction, nitrate => ammonia (module M00530, complete in this genome)
(1) Nitrate => Nitrite. Nitrite + Acceptor + H2O <=> Nitrate + Reduced acceptor (R00798, EC 1.7.99.-). Catalysed by nitrate reductase / nitrite oxidoreductase, alpha subunit: PC1_2259; nitrate reductase / nitrite oxidoreductase, beta subunit: PC1_2258; assimilatory nitrate reductase catalytic subunit: PC1_2729; nitrate reductase gamma subunit: PC1_2256; nitrate reductase (cytochrome): PC1_2411; nitrate reductase (cytochrome), electron transfer subunit: PC1_2414. Alternatively: Nitrate + Hydroquinone <=> Nitrite + Quinone + H2O (R09497, EC 1.7.5.1). Catalysed by nitrate reductase / nitrite oxidoreductase, alpha subunit: PC1_2259; nitrate reductase / nitrite oxidoreductase, beta subunit: PC1_2258; nitrate reductase gamma subunit: PC1_2256. Alternatively: 2 Ferrocytochrome + Nitrate <=> 2 Ferricytochrome + Nitrite + H2O (R03071, EC 1.9.6.1). Catalysed by nitrate reductase (cytochrome): PC1_2411.
(2) Nitrite <=> Ammonia. Ammonia + 3 NAD+ + 2 H2O <=> Nitrite + 3 NADH + 3 H+ (R00787, EC 1.7.1.15, 1.7.1.4). Catalysed by nitrite reductase [NAD(P)H]: PC1_2730; nitrite reductase (NADH) large subunit: PC1_3869; nitrite reductase (NADH) small subunit: PC1_3870. Alternatively: Ammonia + 2 H2O + 6 Ferricytochrome c <=> Nitrite + 6 Ferrocytochrome c + 6 H+ (R05712, EC 1.7.2.2). Catalysed by nitrite reductase (cytochrome c-552): PC1_2432.

Phosphate acetyltransferase-acetate kinase pathway, acetyl-CoA => acetate (module M00579, complete in this genome)
(1) Acetyl-CoA <=> Acetyl phosphate. Acetyl-CoA + Orthophosphate <=> CoA + Acetyl phosphate (R00230, EC 2.3.1.8). Catalysed by phosphate acetyltransferase: PC1_2781.
(2) Acetyl phosphate <=> Acetate. ATP + Acetate <=> ADP + Acetyl phosphate (R00315, EC 2.7.2.1). Catalysed by acetate kinase: PC1_2780.

CAM (Crassulacean acid metabolism), dark (module M00168, complete in this genome)
(1) Phosphoenolpyruvate + CO2 <=> Oxaloacetate. Orthophosphate + Oxaloacetate <=> H2O + Phosphoenolpyruvate + CO2 (R00345, EC 4.1.1.31). Catalysed by phosphoenolpyruvate carboxylase: PC1_4065.
(2) Oxaloacetate <=> (S)-Malate. (S)-Malate + NAD+ <=> Oxaloacetate + NADH + H+ (R00342, EC 1.1.1.37). Catalysed by malate dehydrogenase: PC1_0553.

Reductive citrate cycle (Arnon-Buchanan cycle) (module M00173, partly present)
(1) Acetyl-CoA <=> Pyruvate. 2 Reduced ferredoxin + Acetyl-CoA + CO2 + 2 H+ <=> 2 Oxidized ferredoxin + Pyruvate + CoA (R01196, EC 1.2.7.1). Catalysed by pyruvate-ferredoxin/flavodoxin oxidoreductase: PC1_0698. Alternatively: Pyruvate + CoA + Oxidized flavodoxin <=> Acetyl-CoA + CO2 + Reduced flavodoxin (R10866, EC 1.2.8.1). Catalysed by pyruvate-ferredoxin/flavodoxin oxidoreductase: PC1_0698.
(2) Pyruvate <=> Phosphoenolpyruvate. ATP + Pyruvate + H2O <=> AMP + Phosphoenolpyruvate + Orthophosphate (R00199, EC 2.7.9.2). Catalysed by pyruvate, water dikinase: PC1_2456.
(3) Phosphoenolpyruvate <=> Oxaloacetate. Reaction R00345 (PC1_4065), as in step 1 of module M00168.
(4) Oxaloacetate <=> (S)-Malate. Reaction R00342 (PC1_0553), as in step 2 of module M00168.
(5) (S)-Malate <=> Fumarate. (S)-Malate <=> Fumarate + H2O (R01082, EC 4.2.1.2). Catalysed by fumarate hydratase, class I: PC1_0786; fumarate hydratase, class II: PC1_2040.
(6) Fumarate <=> Succinate. Quinone + Succinate <=> Hydroquinone + Fumarate (R02164, EC 1.3.5.1). Catalysed by succinate dehydrogenase flavoprotein subunit: PC1_1234; succinate dehydrogenase iron-sulfur subunit: PC1_1235; succinate dehydrogenase cytochrome b subunit: PC1_1232; succinate dehydrogenase membrane anchor subunit: PC1_1233; succinate dehydrogenase flavoprotein subunit: PC1_3758; succinate dehydrogenase iron-sulfur subunit: PC1_3759; succinate dehydrogenase subunit C: PC1_3760; succinate dehydrogenase subunit D: PC1_3761.
(7) Succinate <=> Succinyl-CoA. ATP + Succinate + CoA <=> ADP + Orthophosphate + Succinyl-CoA (R00405, EC 6.2.1.5). Catalysed by succinyl-CoA synthetase alpha subunit: PC1_1239; succinyl-CoA synthetase beta subunit: PC1_1238.
(8) Succinyl-CoA <=> 2-Oxoglutarate. Reaction R01197. No gene is listed for this step.
(9) 2-Oxoglutarate <=> Isocitrate. Isocitrate + NADP+ <=> 2-Oxoglutarate + CO2 + NADPH + H+ (R00267, EC 1.1.1.42). Catalysed by isocitrate dehydrogenase: PC1_1872.
(10) Isocitrate <=> cis-Aconitate. Isocitrate <=> cis-Aconitate + H2O (R01900, EC 4.2.1.3). Catalysed by aconitate hydratase: PC1_2373; aconitate hydratase 2 / 2-methylisocitrate dehydratase: PC1_3553.
(11) cis-Aconitate <=> Citrate. Citrate <=> cis-Aconitate + H2O (R01325, EC 4.2.1.3). Catalysed by aconitate hydratase: PC1_2373; aconitate hydratase 2 / 2-methylisocitrate dehydratase: PC1_3553.
(12) Citrate <=> (3S)-Citryl-CoA. Reaction R01322. No gene is listed for this step.
(13) (3S)-Citryl-CoA <=> Oxaloacetate + Acetyl-CoA. Reaction R00354. No gene is listed for this step.

Reductive pentose phosphate cycle (Calvin cycle) (module M00165, partly present)
(1) CO2 + D-Ribulose 1,5-bisphosphate <=> 3-Phospho-D-glycerate. Reaction R00024. No gene is listed for this step.
(2) 3-Phospho-D-glycerate <=> 3-Phospho-D-glyceroyl phosphate. ATP + 3-Phospho-D-glycerate <=> ADP + 3-Phospho-D-glyceroyl phosphate (R01512, EC 2.7.2.3). Catalysed by phosphoglycerate kinase: PC1_3701.
(3) 3-Phospho-D-glyceroyl phosphate <=> D-Glyceraldehyde 3-phosphate. D-Glyceraldehyde 3-phosphate + Orthophosphate + NAD+ <=> 3-Phospho-D-glyceroyl phosphate + NADH + H+ (R01061, EC 1.2.1.12). Catalysed by glyceraldehyde 3-phosphate dehydrogenase (phosphorylating): PC1_1965.
(4) D-Glyceraldehyde 3-phosphate <=> Glycerone phosphate (R01015, EC 5.3.1.1). Catalysed by triosephosphate isomerase (TIM): PC1_0154.
(5) D-Glyceraldehyde 3-phosphate + Glycerone phosphate <=> D-Fructose 1,6-bisphosphate. D-Fructose 1,6-bisphosphate <=> Glycerone phosphate + D-Glyceraldehyde 3-phosphate (R01068, EC 4.1.2.13). Catalysed by fructose-bisphosphate aldolase, class II: PC1_0323, PC1_0324, PC1_3700.
(6) D-Fructose 1,6-bisphosphate <=> D-Fructose 6-phosphate. D-Fructose 1,6-bisphosphate + H2O <=> D-Fructose 6-phosphate + Orthophosphate (R00762, EC 3.1.3.11). Catalysed by fructose-1,6-bisphosphatase II: PC1_0158; fructose-1,6-bisphosphatase I: PC1_3714.
(7) D-Fructose 6-phosphate + D-Glyceraldehyde 3-phosphate <=> D-Erythrose 4-phosphate + D-Xylulose 5-phosphate. Reaction R01067 (PC1_0745, PC1_3703), as in step 8 of module M00004.
(8) D-Erythrose 4-phosphate + Glycerone phosphate <=> Sedoheptulose 1,7-bisphosphate. Sedoheptulose 1,7-bisphosphate <=> Glycerone phosphate + D-Erythrose 4-phosphate (R01829, EC 4.1.2.13). Catalysed by fructose-bisphosphate aldolase, class II: PC1_0323, PC1_0324, PC1_3700.
(9) From the product of step 7: D-Erythrose 4-phosphate + D-Fructose 6-phosphate <=> Sedoheptulose 7-phosphate + D-Glyceraldehyde 3-phosphate. Reaction R08575 (PC1_0746, PC1_3664), as in step 7 of module M00004.
(10) From the product of step 8: Sedoheptulose 1,7-bisphosphate <=> Sedoheptulose 7-phosphate. Reaction R01845. No gene is listed for this step.
(11) Sedoheptulose 7-phosphate + D-Glyceraldehyde 3-phosphate <=> D-Ribose 5-phosphate + D-Xylulose 5-phosphate. Reaction R01641 (PC1_0745, PC1_3703), as in step 6 of module M00004.
(12) D-Ribose 5-phosphate <=> D-Ribulose 5-phosphate. Reaction R01056 (PC1_3683, PC1_0747), as in step 5 of module M00004.
(13) From the product of step 11: D-Xylulose 5-phosphate <=> D-Ribulose 5-phosphate. Reaction R01529 (PC1_3879), as in step 4 of module M00004.
(14) D-Ribulose 5-phosphate <=> D-Ribulose 1,5-bisphosphate. Reaction R01523. No gene is listed for this step.

Formaldehyde assimilation, serine pathway (module M00346, partly present)
(1) Glycine <=> L-Serine. 5,10-Methylenetetrahydrofolate + Glycine + H2O <=> Tetrahydrofolate + L-Serine (R00945, EC 2.1.2.1). Catalysed by glycine hydroxymethyltransferase: PC1_3044, PC1_3838.
(2) L-Serine <=> Hydroxypyruvate. Reaction R00588. No gene is listed for this step.
(3) Hydroxypyruvate <=> D-Glycerate. D-Glycerate + NAD+ <=> Hydroxypyruvate + NADH + H+ (R01388, EC 1.1.1.29, 1.1.1.81). Catalysed by glycerate dehydrogenase: PC1_1660; glyoxylate/hydroxypyruvate/2-ketogluconate reductase: PC1_4173.
(4) D-Glycerate <=> 2-Phospho-D-glycerate. D-Glycerate + ATP <=> 2-Phospho-D-glycerate + ADP (R08572, EC 2.7.1.165). Catalysed by glycerate 2-kinase: PC1_3392.
(5) 2-Phospho-D-glycerate <=> Phosphoenolpyruvate. 2-Phospho-D-glycerate <=> Phosphoenolpyruvate + H2O (R00658, EC 4.2.1.11). Catalysed by enolase 1/2/3: PC1_3386.
(6) Phosphoenolpyruvate <=> Oxaloacetate. Reaction R00345 (PC1_4065), as in step 1 of module M00168.
(7) Oxaloacetate <=> (S)-Malate. Reaction R00342 (PC1_0553), as in step 2 of module M00168.
(8) (S)-Malate <=> L-Malyl-CoA. Reaction R01256. No gene is listed for this step.
(9) L-Malyl-CoA <=> Glyoxylate. Reaction R00473. No gene is listed for this step.
(10) Glyoxylate <=> Glycine. Reaction R00588. No gene is listed for this step.

Methylcitrate cycle (module M00982, partly present)
(1) Oxaloacetate + Propanoyl-CoA <=> 2-Methylcitrate. Reaction R00931. No gene is listed for this step.
(2) 2-Methylcitrate <=> 2-Methyl-trans-aconitate. Reaction R11263. No gene is listed for this step.
(3) 2-Methyl-trans-aconitate <=> (Z)-But-2-ene-1,2,3-tricarboxylate. Reaction R11264. No gene is listed for this step.
(4) (Z)-But-2-ene-1,2,3-tricarboxylate <=> (2S,3R)-3-Hydroxybutane-1,2,3-tricarboxylate. (2S,3R)-3-Hydroxybutane-1,2,3-tricarboxylate <=> (Z)-But-2-ene-1,2,3-tricarboxylate + H2O (R04425, EC 4.2.1.99). Catalysed by aconitate hydratase 2 / 2-methylisocitrate dehydratase: PC1_3553; aconitate hydratase A / 2-methylisocitrate dehydratase: PC1_2373.
(5) (2S,3R)-3-Hydroxybutane-1,2,3-tricarboxylate <=> Succinate. (2S,3R)-3-Hydroxybutane-1,2,3-tricarboxylate <=> Pyruvate + Succinate (R00409, EC 4.1.3.30). Catalysed by isocitrate/methylisocitrate lyase: PC1_3778.
(6) Succinate <=> Fumarate. Reaction R02164 (PC1_1234, PC1_1235, PC1_1232, PC1_1233, PC1_3758, PC1_3759, PC1_3760, PC1_3761), as in step 6 of module M00173.
(7) Fumarate <=> (S)-Malate. Reaction R01082 (PC1_0786, PC1_2040), as in step 5 of module M00173.
(8) (S)-Malate <=> Oxaloacetate. Reaction R00342 (PC1_0553), as in step 2 of module M00168. Alternatively: (S)-Malate + Quinone <=> Oxaloacetate + Hydroquinone (R00361, EC 1.1.5.4). Catalysed by malate dehydrogenase (quinone): PC1_2825.

Ascorbate degradation, ascorbate => D-xylulose-5P (module M00550, partly present)
(1) Ascorbate <=> L-Ascorbate 6-phosphate. Protein N(pi)-phospho-L-histidine + Ascorbate <=> Protein histidine + L-Ascorbate 6-phosphate (R07671, EC 2.7.1.194). Catalysed by ascorbate PTS system EIIA or EIIAB component: PC1_1952, PC1_3548; ascorbate PTS system EIIB component: PC1_1955, PC1_3549; ascorbate PTS system EIIC component: PC1_1954, PC1_3550.
(2) L-Ascorbate 6-phosphate <=> 3-Dehydro-L-gulonate 6-phosphate. Reaction R07677. No gene is listed for this step.
(3) 3-Dehydro-L-gulonate 6-phosphate <=> L-Xylulose 5-phosphate. 3-Dehydro-L-gulonate 6-phosphate + H+ <=> L-Xylulose 5-phosphate + CO2 (R07125, EC 4.1.1.85). Catalysed by 3-dehydro-L-gulonate-6-phosphate decarboxylase: PC1_3696.
(4) L-Xylulose 5-phosphate <=> L-Ribulose 5-phosphate. L-Ribulose 5-phosphate <=> L-Xylulose 5-phosphate (R03244, EC 5.1.3.22). Catalysed by L-ribulose-5-phosphate 3-epimerase: PC1_3697.
(5) L-Ribulose 5-phosphate <=> D-Xylulose 5-phosphate (R05850, EC 5.1.3.4). Catalysed by L-ribulose-5-phosphate 4-epimerase: PC1_2362, PC1_3698.

Ectoine biosynthesis, aspartate => ectoine (module M00033, partly present)
(1) L-Aspartate <=> 4-Phospho-L-aspartate. ATP + L-Aspartate <=> ADP + 4-Phospho-L-aspartate (R00480, EC 2.7.2.4). Catalysed by aspartate kinase: PC1_3769; bifunctional aspartokinase / homoserine dehydrogenase 1: PC1_3668; bifunctional aspartokinase / homoserine dehydrogenase 2: PC1_0178.
(2) 4-Phospho-L-aspartate <=> L-Aspartate 4-semialdehyde. L-Aspartate 4-semialdehyde + Orthophosphate + NADP+ <=> 4-Phospho-L-aspartate + NADPH + H+ (R02291, EC 1.2.1.11). Catalysed by aspartate-semialdehyde dehydrogenase: PC1_3940.
(3) L-Aspartate 4-semialdehyde <=> L-2,4-Diaminobutanoate. L-Glutamate + L-Aspartate 4-semialdehyde <=> 2-Oxoglutarate + L-2,4-Diaminobutanoate (R06977, EC 2.6.1.76). Catalysed by diaminobutyrate-2-oxoglutarate transaminase: PC1_2060.
(4) L-2,4-Diaminobutanoate <=> N(gamma)-Acetyldiaminobutyrate. Reaction R06978. No gene is listed for this step.
(5) N(gamma)-Acetyldiaminobutyrate <=> Ectoine. Reaction R06979. No gene is listed for this step.

Further reactions
- Acetyl-CoA <=> Malonyl-CoA. ATP + Acetyl-CoA + HCO3- <=> ADP + Orthophosphate + Malonyl-CoA (R00742, EC 6.4.1.2). Catalysed by acetyl-CoA carboxylase, biotin carboxylase subunit: PC1_0243; acetyl-CoA carboxylase carboxyl transferase subunit alpha: PC1_0957; acetyl-CoA carboxylase carboxyl transferase subunit beta: PC1_2798; acetyl-CoA carboxylase biotin carboxyl carrier protein: PC1_0244.
- 3-Hydroxypropionyl-CoA <=> Propenoyl-CoA. 3-Hydroxypropionyl-CoA <=> Propenoyl-CoA + H2O (R03045, EC 4.2.1.17). Catalysed by 3-hydroxyacyl-CoA dehydrogenase / enoyl-CoA hydratase / 3-hydroxybutyryl-CoA epimerase: PC1_2821; 3-hydroxyacyl-CoA dehydrogenase / enoyl-CoA hydratase / 3-hydroxybutyryl-CoA epimerase / enoyl-CoA isomerase: PC1_4044.
- Propenoyl-CoA <=> Propanoyl-CoA. Propanoyl-CoA + NADP+ <=> Propenoyl-CoA + NADPH + H+ (R00919, EC 1.3.1.-). Catalysed by acrylyl-CoA reductase (NADPH): PC1_0249, PC1_1474.
- Crotonoyl-CoA <=> (S)-3-Hydroxybutanoyl-CoA. (S)-3-Hydroxybutanoyl-CoA <=> Crotonoyl-CoA + H2O (R03026, EC 4.2.1.17). Catalysed by 3-hydroxyacyl-CoA dehydrogenase / enoyl-CoA hydratase / 3-hydroxybutyryl-CoA epimerase: PC1_2821; 3-hydroxyacyl-CoA dehydrogenase / enoyl-CoA hydratase / 3-hydroxybutyryl-CoA epimerase / enoyl-CoA isomerase: PC1_4044.
- (S)-3-Hydroxybutanoyl-CoA <=> Acetoacetyl-CoA. (S)-3-Hydroxybutanoyl-CoA + NAD+ <=> Acetoacetyl-CoA + NADH + H+ (R01975, EC 1.1.1.35). Catalysed by 3-hydroxyacyl-CoA dehydrogenase / enoyl-CoA hydratase / 3-hydroxybutyryl-CoA epimerase: PC1_2821; 3-hydroxyacyl-CoA dehydrogenase / enoyl-CoA hydratase / 3-hydroxybutyryl-CoA epimerase / enoyl-CoA isomerase: PC1_4044.
- Acetoacetyl-CoA <=> Acetyl-CoA. 2 Acetyl-CoA <=> CoA + Acetoacetyl-CoA (R00238, EC 2.3.1.16, 2.3.1.9). Catalysed by acetyl-CoA C-acetyltransferase: PC1_1160; acetyl-CoA acyltransferase: PC1_2822, PC1_4045.
- 2-Hydroxymuconate <=> gamma-Oxalocrotonate (R03966, EC 5.3.2.6). Catalysed by 4-oxalocrotonate tautomerase: PC1_0732, PC1_2057.
- Acetaldehyde <=> Acetyl-CoA. Acetaldehyde + CoA + NAD+ <=> Acetyl-CoA + NADH + H+ (R00228, EC 1.2.1.10). Catalysed by acetaldehyde dehydrogenase / alcohol dehydrogenase: PC1_1983.
- 2-Hydroxy-5-methyl-cis,cis-muconate <=> 2-Oxo-5-methyl-cis-muconate (R05389, EC 5.3.2.6). Catalysed by 4-oxalocrotonate tautomerase: PC1_0732, PC1_2057.
- Oxaloacetate + Acetyl-CoA <=> Citrate. Citrate + CoA <=> Acetyl-CoA + H2O + Oxaloacetate (R00351, EC 2.3.3.1). Catalysed by citrate synthase: PC1_1231, PC1_3911.
- Isocitrate <=> Oxalosuccinate. Isocitrate + NADP+ <=> Oxalosuccinate + NADPH + H+ (R01899, EC 1.1.1.42). Catalysed by isocitrate dehydrogenase: PC1_1872.
- Oxalosuccinate <=> 2-Oxoglutarate. Oxalosuccinate <=> 2-Oxoglutarate + CO2 (R00268, EC 1.1.1.42). Catalysed by isocitrate dehydrogenase: PC1_1872.
- 2-Oxoglutarate <=> L-Glutamate. L-Glutamate + NADP+ + H2O <=> 2-Oxoglutarate + Ammonia + NADPH + H+ (R00248, EC 1.4.1.13, 1.4.1.4). Catalysed by glutamate dehydrogenase (NADP+): PC1_4200; glutamate synthase (NADPH) large chain: PC1_0299; glutamate synthase (NADPH) small chain: PC1_0298.
- 5-Oxopentanoate <=> Glutarate. 5-Oxopentanoate + NAD+ + H2O <=> Glutarate + NADH + H+ (R02401, EC 1.2.1.20). Catalysed by succinate-semialdehyde dehydrogenase / glutarate-semialdehyde dehydrogenase: PC1_0265, PC1_2232.
- L-Lysine <=> D-Lysine (R00460, EC 5.1.1.10). Catalysed by amino-acid racemase: PC1_1171.
- (R)-2-Hydroxyglutarate <=> 2-Oxoglutarate (R13036, EC 1.1.-.-). Catalysed by (R)-2-hydroxyglutarate dehydrogenase: PC1_2453.
- 5-Carboxy-2-pentenoyl-CoA <=> (3S)-3-Hydroxyadipyl-CoA. 5-Carboxy-2-pentenoyl-CoA + H2O <=> (3S)-3-Hydroxyadipyl-CoA (R06942, EC 4.2.1.17). Catalysed by 3-hydroxyacyl-CoA dehydrogenase / enoyl-CoA hydratase / 3-hydroxybutyryl-CoA epimerase: PC1_2821; 3-hydroxyacyl-CoA dehydrogenase / enoyl-CoA hydratase / 3-hydroxybutyryl-CoA epimerase / enoyl-CoA isomerase: PC1_4044.
- (3S)-3-Hydroxyadipyl-CoA <=> 3-Oxoadipyl-CoA. (3S)-3-Hydroxyadipyl-CoA + NAD+ <=> 3-Oxoadipyl-CoA + NADH + H+ (R06941, EC 1.1.1.35). Catalysed by 3-hydroxyacyl-CoA dehydrogenase / enoyl-CoA hydratase / 3-hydroxybutyryl-CoA epimerase: PC1_2821; 3-hydroxyacyl-CoA dehydrogenase / enoyl-CoA hydratase / 3-hydroxybutyryl-CoA epimerase / enoyl-CoA isomerase: PC1_4044.
- 3-Oxoadipyl-CoA <=> Succinyl-CoA. Succinyl-CoA + Acetyl-CoA <=> CoA + 3-Oxoadipyl-CoA (R00829, EC 2.3.1.16). Catalysed by acetyl-CoA acyltransferase: PC1_2822, PC1_4045.
- Acetate <=> Acetyl-CoA. ATP + Acetate + CoA <=> AMP + Diphosphate + Acetyl-CoA (R00235, EC 6.2.1.1). Catalysed by acetyl-CoA synthetase: PC1_0685.
- CO2 <=> Formate. CO2 + Hydrogen <=> Formate (R12754, EC 1.17.98.5). Catalysed by formate dehydrogenase (hydrogenase) / hydrogen-dependent carbon dioxide reductase: PC1_1383.
- 10-Formyltetrahydrofolate <=> 5,10-Methenyltetrahydrofolate. 5,10-Methenyltetrahydrofolate + H2O <=> 10-Formyltetrahydrofolate + H+ (R01655, EC 3.5.4.9). Catalysed by methylenetetrahydrofolate dehydrogenase (NADP+) / methenyltetrahydrofolate cyclohydrolase: PC1_2931.
- 5,10-Methenyltetrahydrofolate <=> 5,10-Methylenetetrahydrofolate. 5,10-Methylenetetrahydrofolate + NADP+ <=> 5,10-Methenyltetrahydrofolate + NADPH (R01220, EC 1.5.1.5). Catalysed by methylenetetrahydrofolate dehydrogenase (NADP+) / methenyltetrahydrofolate cyclohydrolase: PC1_2931.
- 5,10-Methylenetetrahydrofolate <=> 5-Methyltetrahydrofolate. 5-Methyltetrahydrofolate + NAD+ <=> 5,10-Methylenetetrahydrofolate + NADH + H+ (R07168, EC 1.5.1.54). Catalysed by methylenetetrahydrofolate reductase (NADH): PC1_0185.
- Cadaverine <=> 5-Aminopentanal. Cadaverine + 2-Oxoglutarate <=> 5-Aminopentanal + L-Glutamate (R12214, EC 2.6.1.82). Catalysed by putrescine aminotransferase: PC1_0434, PC1_1416.
- 5-Aminopentanal <=> 5-Aminopentanoate. 5-Aminopentanal + NAD+ + H2O <=> 5-Aminopentanoate + NADH + H+ (R12215, EC 1.2.1.19). Catalysed by aminobutyraldehyde dehydrogenase: PC1_1415.
- (2R)-3-Sulfolactate <=> 3-Sulfopyruvate. (2R)-3-Sulfolactate + NAD+ <=> 3-Sulfopyruvate + NADH + H+ (R07136, EC 1.1.1.37). Catalysed by malate dehydrogenase: PC1_0553.
- D-Galactonate <=> 2-Dehydro-3-deoxy-D-galactonate. D-Galactonate <=> 2-Dehydro-3-deoxy-D-galactonate + H2O (R03033, EC 4.2.1.6). Catalysed by galactonate dehydratase: PC1_2688.
- 3-Oxopropanoate <=> Acetyl-CoA. 3-Oxopropanoate + CoA + NAD+ <=> Acetyl-CoA + CO2 + NADH + H+ (R00705, EC 1.2.1.18, 1.2.1.27). Catalysed by malonate-semialdehyde dehydrogenase (acetylating) / methylmalonate-semialdehyde dehydrogenase: PC1_1334.
- 3-Oxopropanoate <=> Acetyl-CoA. 3-Oxopropanoate + CoA + NADP+ <=> Acetyl-CoA + CO2 + NADPH + H+ (R00706, EC 1.2.1.18). Catalysed by malonate-semialdehyde dehydrogenase (acetylating) / methylmalonate-semialdehyde dehydrogenase: PC1_1334.
- D-Fructose 6-phosphate <=> D-Fructose 1,6-bisphosphate. ATP + D-Fructose 6-phosphate <=> ADP + D-Fructose 1,6-bisphosphate (R00756, EC 2.7.1.11). Catalysed by 6-phosphofructokinase 1: PC1_0140, PC1_1956.
- Oxaloacetate <=> Phosphoenolpyruvate. ATP + Oxaloacetate <=> ADP + Phosphoenolpyruvate + CO2 (R00341, EC 4.1.1.49). Catalysed by phosphoenolpyruvate carboxykinase (ATP): PC1_3896.
- (S)-Malate <=> Pyruvate + CO2. (S)-Malate + NADP+ <=> Pyruvate + CO2 + NADPH + H+ (R00216, EC 1.1.1.40). Catalysed by malate dehydrogenase (oxaloacetate-decarboxylating)(NADP+): PC1_0754.
- Nitrite <=> Ammonia. Ammonia + 3 NADP+ + 2 H2O <=> Nitrite + 3 NADPH + 3 H+ (R00789, EC 1.7.1.4). Catalysed by nitrite reductase [NAD(P)H]: PC1_2730.
- Acetaldehyde <=> Acetate. Acetaldehyde + NADP+ + H2O <=> Acetate + NADPH + H+ (R00711, EC 1.2.1.-). Catalysed by aldehyde dehydrogenase: PC1_4158.
- Ethylene glycol <=> Glycolaldehyde. Ethylene glycol + NAD+ <=> Glycolaldehyde + NADH + H+ (R01781, EC 1.1.1.77). Catalysed by lactaldehyde reductase: PC1_0621.
- Glycolaldehyde <=> Glycolate. Glycolaldehyde + NAD+ + H2O <=> Glycolate + NADH + H+ (R01333, EC 1.2.1.21). Catalysed by lactaldehyde dehydrogenase / glycolaldehyde dehydrogenase: PC1_4133.
- Glycolate <=> Glyoxylate. Glycolate + NADP+ <=> Glyoxylate + NADPH + H+ (R00465, EC 1.1.1.79). Catalysed by glyoxylate/hydroxypyruvate/2-ketogluconate reductase: PC1_4173.
- Glycolate <=> Glyoxylate. Glycolate + NAD+ <=> Glyoxylate + NADH + H+ (R00717, EC 1.1.1.29). Catalysed by glycerate dehydrogenase: PC1_1660.
- (S)-Malate <=> Glyoxylate. (S)-Malate + CoA <=> Acetyl-CoA + H2O + Glyoxylate (R00472, EC 2.3.3.9). Catalysed by malate synthase: PC1_3779.
- Pyruvate <=> Phosphoenolpyruvate. ATP + Pyruvate <=> ADP + Phosphoenolpyruvate (R00200, EC 2.7.1.40). Catalysed by pyruvate kinase: PC1_1830, PC1_2441.
- Phosphoenolpyruvate <=> 3-Phosphonopyruvate (R00661, EC 5.4.2.9). Catalysed by phosphoenolpyruvate phosphomutase: PC1_0476.
- 3-Phosphonopyruvate <=> Phosphonoacetaldehyde. 3-Phosphonopyruvate <=> Phosphonoacetaldehyde + CO2 (R04053, EC 4.1.1.82). Catalysed by phosphonopyruvate decarboxylase: PC1_0477.
- Pyruvate <=> Acetyl-CoA. Pyruvate + CoA + NAD+ <=> Acetyl-CoA + CO2 + NADH + H+ (R00209, EC 1.2.1.104). Catalysed by pyruvate dehydrogenase E1 component: PC1_3568; dihydrolipoyl dehydrogenase: PC1_3566; pyruvate dehydrogenase E2 component (dihydrolipoyllysine-residue acetyltransferase): PC1_3567.
- Pyruvate <=> Acetyl-CoA. Acetyl-CoA + Formate <=> CoA + Pyruvate (R00212, EC 2.3.1.54). Catalysed by formate C-acetyltransferase: PC1_1729.
- Succinate semialdehyde <=> Succinate. Succinate semialdehyde + NAD+ + H2O <=> Succinate + NADH + H+ (R00713, EC 1.2.1.16). Catalysed by succinate-semialdehyde dehydrogenase / glutarate-semialdehyde dehydrogenase: PC1_0265, PC1_2232.
- Succinate semialdehyde <=> Succinate. Succinate semialdehyde + NADP+ + H2O <=> Succinate + NADPH + H+ (R00714, EC 1.2.1.16, 1.2.1.79). Catalysed by succinate-semialdehyde dehydrogenase / glutarate-semialdehyde dehydrogenase: PC1_0265, PC1_2232.
- L-Glutamate <=> L-Glutamine. 2 L-Glutamate + NADP+ <=> L-Glutamine + 2-Oxoglutarate + NADPH + H+ (R00114, EC 1.4.1.13). Catalysed by glutamate synthase (NADPH) large chain: PC1_0299; glutamate synthase (NADPH) small chain: PC1_0298.
- 2-Oxoglutarate <=> Succinyl-CoA. 2-Oxoglutarate + CoA + NAD+ <=> Succinyl-CoA + CO2 + NADH + H+ (R08549, EC 1.2.1.105). Catalysed by 2-oxoglutarate dehydrogenase E1 component: PC1_1236; dihydrolipoyl dehydrogenase: PC1_3566; 2-oxoglutarate dehydrogenase E2 component (dihydrolipoamide succinyltransferase): PC1_1237.
- 4-Aminobutanoate <=> Succinate semialdehyde. 4-Aminobutanoate + 2-Oxoglutarate <=> Succinate semialdehyde + L-Glutamate (R01648, EC 2.6.1.19). Catalysed by 4-aminobutyrate aminotransferase: PC1_2233.
- L-Glutamate <=> L-Glutamyl-tRNA(Glu). tRNA(Glu) + L-Glutamate + ATP <=> L-Glutamyl-tRNA(Glu) + Diphosphate + AMP (R05578, EC 6.1.1.17). Catalysed by glutamyl-tRNA synthetase: PC1_3084.
